One subsystem of Path2Models BMID000000140853, a genome-scale metabolic model of Solibacter usitatus (strain Ellin6076): 1 reaction and 4 genes.
The model assigns no subsystems; reactions are grouped by the KEGG pathway of their KEGG reaction, so a group may be only a fragment of its pathway. Arrows are two-way because the pipeline did not curate directions.

1. Acetyl-CoA:carbon-dioxide ligase (ADP-forming), EC 6.4.1.2
   H(+) + malonyl-CoA(5-) + ADP + phosphate <=> acetyl-CoA(4-) + ATP + bicarbonate  (intracellular)
   Genes: Acid_5661 or Acid_7811 or Acid_7812 or Acid_7935
   KEGG R00742

Subsystem: Aflatoxin biosynthesis